One subsystem of filtered-Reactions.tbl (DriesClose/Validation-PaRMMoSaHN), a genome-scale metabolic model of an organism or community that the file does not name: 4 reactions and 3 genes.

1. D-erythrose 4-phosphate:NAD+ oxidoreductase, EC 1.2.1.72
   H2O + NAD + D-Erythrose4-phosphate <=> 2 H+ + NADH + 4-Phosphoerythronate  (cytosol)
   Genes: KMAKEL_15705

2. 3-Phosphoserine:2-oxoglutarate aminotransferase, EC 2.6.1.52
   2-Oxoglutarate + phosphoserine <=> L-Glutamate + 3-Phosphonooxypyruvate  (cytosol)
   Genes: KMAKEL_18100

3. O-Phospho-4-hydroxy-L-threonine:2-oxoglutarate aminotransferase, EC 2.6.1.52
   2-Oxoglutarate + 4-(Phosphonooxy)-threonine <=> L-Glutamate + 2-Oxo-3-hydroxy-4-phosphobutanoate  (cytosol)
   Genes: KMAKEL_18100

4. 1-Deoxy-D-xylulose-5-phosphate pyruvate-lyase (carboxylating), EC 2.2.1.7, 4.1.3.37
   Pyruvate + H+ + Glyceraldehyde3-phosphate => CO2 + 1-deoxy-D-xylulose5-phosphate  (cytosol)
   Genes: KMAKEL_15595

Subsystem: pyridoxal 5'-phosphate biosynthesis I